Methanothermobacter_A_sp_ (MetabioinfomicsLab/Sanguineti_2025_code): seed.pwy158
Organism: an organism or community that the file does not name
7 reactions and 2 genes.

1. UDP-N-acetyl-D-glucosamine 2-epimerase, EC 5.1.3.14
   H2O + UDP-N-acetylglucosamine → UDP + N-Acetyl-D-mannosamine  (cytosol)
   Genes: mca_mca_bin_63425_contig_177791_3084_1987
   KEGG R00414; MetaNetX MNXR105025

2. N-acetyl-D-glucosamine 2-epimerase, EC 5.1.3.8
   N-Acetyl-D-glucosamine ⇌ N-Acetyl-D-mannosamine  (cytosol)
   Genes: mca_mca_bin_63425_contig_177791_3084_1987
   KEGG R01207; MetaNetX MNXR95247

3. N-acetyl-D-glucosamine 2-epimerase, EC 5.1.3.8
   N-Acetyl-beta-D-glucosamine ⇌ N-Acetyl-D-mannosamine  (cytosol)
   Genes: mca_mca_bin_63425_contig_177791_3084_1987

4. UDP-N-acetyl-D-glucosamine 2-epimerase, EC 5.1.3.14
   UDP-N-acetylglucosamine ⇌ UDP-N-acetyl-D-mannosamine  (cytosol)
   Genes: mca_mca_bin_63425_contig_177791_3084_1987
   MetaNetX MNXR105024

5. N-acetyl-D-mannosamine N-acetylmannosaminohydrolase, EC 5.1.3.14
   H2O + UDP-N-acetyl-D-mannosamine → UDP + N-Acetyl-D-mannosamine  (cytosol)
   Genes: mca_mca_bin_63425_contig_177791_3084_1987
   MetaNetX MNXR107680

6. D-Glucosamine 1-phosphate 1,6-phosphomutase, EC 5.4.2.10
   D-Glucosamine1-phosphate ⇌ D-Glucosamine phosphate  (cytosol)
   Genes: mca_mca_bin_63425_contig_115811_53_1384
   KEGG R02060; MetaNetX MNXR102526

7. N-Acyl-D-glucosamine 2-epimerase, EC 5.1.3.8
   N-Acyl-D-glucosamine ⇌ N-Acyl-D-mannosamine  (cytosol)
   Genes: mca_mca_bin_63425_contig_177791_3084_1987
   KEGG R02652; MetaNetX MNXR107644